One subsystem of The Consensus Genome-Scale Metabolic Model of Yeast (cltorrealba/DC_dFBA_Zenteno), a genome-scale metabolic model of Saccharomyces cerevisiae S288C: 44 reactions and 9 genes.

reaction | equation | compartment | EC | gene rule | PMID
peroxisomal acyl-CoA thioesterase | decanoyl-CoA + H2O => coenzyme A + decanoate + H+ | peroxisome | 3.1.2.2 | TES1 | 10092594
peroxisomal acyl-CoA thioesterase | H2O + lauroyl-CoA => coenzyme A + H+ + laurate | peroxisome | 3.1.2.2 | TES1 | 10092594
peroxisomal acyl-CoA thioesterase | H2O + palmitoyl-CoA => coenzyme A + H+ + palmitate | peroxisome | 3.1.2.2 | TES1 | 10092594
peroxisomal acyl-CoA thioesterase | H2O + myristoyl-CoA => coenzyme A + H+ + myristate | peroxisome | 3.1.2.2 | TES1 | 10092594
peroxisomal acyl-CoA thioesterase | H2O + stearoyl-CoA => coenzyme A + H+ + stearate | peroxisome | 3.1.2.2 | TES1 | 10092594
peroxisomal acyl-CoA thioesterase | H2O + octanoyl-CoA => coenzyme A + H+ + octanoate | peroxisome | 3.1.2.2 | TES1 | 10092594
enoyl-ACP reductase (butanoyl-ACP) | H+ + NADPH + trans-but-2-enoyl-ACP => NADP(+) + butanoyl-ACP | mitochondrion | 1.3.1.104 | ETR1 | 11509667
enoyl-ACP reductase (hexanoyl-ACP) | H+ + NADPH + trans-hex-2-enoyl-ACP => NADP(+) + hexanoyl-ACP | mitochondrion | 1.3.1.104 | ETR1 | 11509667
enoyl-ACP reductase (octanoyl-ACP) | H+ + NADPH + trans-oct-2-enoyl-ACP => NADP(+) + octanoyl-ACP | mitochondrion | 1.3.1.104 | ETR1 | 11509667
elongase I (3-oxotetradecanoyl-CoA) | lauroyl-CoA + malonyl-CoA + H+ => carbon dioxide + coenzyme A + 3-oxotetradecanoyl-CoA | endoplasmic reticulum membrane | 2.3.1.199 | ELO1 | 22345606
B-ketoacyl-CoA reductase ((S)-3-hydroxytetradecanoyl-CoA) | H+ + 3-oxotetradecanoyl-CoA + NADPH => NADP(+) + (S)-3-hydroxytetradecanoyl-CoA | endoplasmic reticulum membrane | 1.1.1.330 | IFA38 | 22345606
B-hydroxyacyl-CoA dehydratase (trans-tetradec-2-enoyl-CoA) | (S)-3-hydroxytetradecanoyl-CoA <=> H2O + trans-tetradec-2-enoyl-CoA | endoplasmic reticulum membrane | 4.2.1.134 | PHS1 | 22345606
trans-2-enoyl-CoA reductase (n-C14:0CoA) | H+ + NADPH + trans-tetradec-2-enoyl-CoA => myristoyl-CoA + NADP(+) | endoplasmic reticulum membrane | 1.3.1.93 | TSC13 | 22345606
elongase I (3-oxopalmitoyl-CoA) | malonyl-CoA + H+ + myristoyl-CoA => carbon dioxide + coenzyme A + 3-oxopalmitoyl-CoA | endoplasmic reticulum membrane | 2.3.1.199 | ELO1 | 22345606
B-ketoacyl-CoA reductase ((S)-3-hydroxypalmitoyl-CoA) | H+ + 3-oxopalmitoyl-CoA + NADPH => NADP(+) + (S)-3-hydroxypalmitoyl-CoA | endoplasmic reticulum membrane | 1.1.1.330 | IFA38 | 22345606
B-hydroxyacyl-CoA dehydratase (trans-hexadec-2-enoyl-CoA) | (S)-3-hydroxypalmitoyl-CoA <=> H2O + trans-hexadec-2-enoyl-CoA | endoplasmic reticulum membrane | 4.2.1.134 | PHS1 | 22345606
trans-2-enoyl-CoA reductase (n-C16:0CoA) | H+ + NADPH + trans-hexadec-2-enoyl-CoA => palmitoyl-CoA + NADP(+) | endoplasmic reticulum membrane | 1.3.1.93 | TSC13 | 22345606
elongase II (3-oxooctadecanoyl-CoA) | malonyl-CoA + H+ + palmitoyl-CoA => carbon dioxide + coenzyme A + 3-oxooctadecanoyl-CoA | endoplasmic reticulum membrane | 2.3.1.199 | ELO2 | 22345606
B-ketoacyl-CoA reductase (3-hydroxyoctadecanoyl-CoA) | H+ + 3-oxooctadecanoyl-CoA + NADPH => NADP(+) + 3-hydroxyoctadecanoyl-CoA | endoplasmic reticulum membrane | 1.1.1.330 | IFA38 | 22345606
B-hydroxyacyl-CoA dehydratase (trans-octadec-2-enoyl-CoA) | 3-hydroxyoctadecanoyl-CoA <=> H2O + trans-octadec-2-enoyl-CoA | endoplasmic reticulum membrane | 4.2.1.134 | PHS1 | 22345606
trans-2-enoyl-CoA reductase (n-C18:0CoA) | H+ + NADPH + trans-octadec-2-enoyl-CoA => stearoyl-CoA + NADP(+) | endoplasmic reticulum membrane | 1.3.1.93 | TSC13 | 22345606
elongase II or III (3-oxoicosanoyl-CoA) | malonyl-CoA + H+ + stearoyl-CoA => carbon dioxide + coenzyme A + 3-oxoicosanoyl-CoA | endoplasmic reticulum membrane | 2.3.1.199 | ELO2 or ELO3 | 22345606
B-ketoacyl-CoA reductase (3-hydroxyicosanoyl-CoA) | H+ + 3-oxoicosanoyl-CoA + NADPH => NADP(+) + 3-hydroxyicosanoyl-CoA | endoplasmic reticulum membrane | 1.1.1.330 | IFA38 | 22345606
B-hydroxyacyl-CoA dehydratase (trans-icos-2-enoyl-CoA) | 3-hydroxyicosanoyl-CoA <=> H2O + trans-icos-2-enoyl-CoA | endoplasmic reticulum membrane | 4.2.1.134 | PHS1 | 22345606
trans-2-enoyl-CoA reductase (n-C20:0CoA) | H+ + NADPH + trans-icos-2-enoyl-CoA => icosanoyl-CoA + NADP(+) | endoplasmic reticulum membrane | 1.3.1.93 | TSC13 | 22345606
elongase II or III (3-oxodocosanoyl-CoA) | malonyl-CoA + H+ + icosanoyl-CoA => carbon dioxide + coenzyme A + 3-oxodocosanoyl-CoA | endoplasmic reticulum membrane | 2.3.1.199 | ELO2 or ELO3 | 22345606
B-ketoacyl-CoA reductase (3-hydroxydocosanoyl-CoA) | H+ + 3-oxodocosanoyl-CoA + NADPH => NADP(+) + 3-hydroxydocosanoyl-CoA | endoplasmic reticulum membrane | 1.1.1.330 | IFA38 | 22345606
B-hydroxyacyl-CoA dehydratase (trans-docos-2-enoyl-CoA) | 3-hydroxydocosanoyl-CoA <=> H2O + trans-docos-2-enoyl-CoA | endoplasmic reticulum membrane | 4.2.1.134 | PHS1 | 22345606
trans-2-enoyl-CoA reductase (n-C22:0CoA) | H+ + NADPH + trans-docos-2-enoyl-CoA => docosanoyl-CoA + NADP(+) | endoplasmic reticulum membrane | 1.3.1.93 | TSC13 | 22345606
elongase II or III (3-oxotetracosanoyl-CoA) | malonyl-CoA + H+ + docosanoyl-CoA => carbon dioxide + coenzyme A + 3-oxotetracosanoyl-CoA | endoplasmic reticulum membrane | 2.3.1.199 | ELO2 or ELO3 | 22345606
B-ketoacyl-CoA reductase (3-hydroxytetracosanoyl-CoA) | H+ + 3-oxotetracosanoyl-CoA + NADPH => NADP(+) + 3-hydroxytetracosanoyl-CoA | endoplasmic reticulum membrane | 1.1.1.330 | IFA38 | 22345606
B-hydroxyacyl-CoA dehydratase (trans-tetracos-2-enoyl-CoA) | 3-hydroxytetracosanoyl-CoA => H2O + trans-tetracos-2-enoyl-CoA | endoplasmic reticulum membrane | 4.2.1.134 | PHS1 | 22345606
trans-2-enoyl-CoA reductase (n-C24:0CoA) | H+ + NADPH + trans-tetracos-2-enoyl-CoA => tetracosanoyl-CoA + NADP(+) | endoplasmic reticulum membrane | 1.3.1.93 | TSC13 | 22345606
elongase III (3-oxohexacosanoyl-CoA) | malonyl-CoA + H+ + tetracosanoyl-CoA => carbon dioxide + coenzyme A + 3-oxohexacosanoyl-CoA | endoplasmic reticulum membrane | 2.3.1.199 | ELO3 | 22345606
B-ketoacyl-CoA reductase ((S)-3-hydroxyhexacosanoyl-CoA) | H+ + 3-oxohexacosanoyl-CoA + NADPH => NADP(+) + (S)-3-hydroxyhexacosanoyl-CoA | endoplasmic reticulum membrane | 1.1.1.330 | IFA38 | 22345606
B-hydroxyacyl-CoA dehydratase (trans-hexacos-2-enoyl-CoA) | (S)-3-hydroxyhexacosanoyl-CoA <=> H2O + trans-hexacos-2-enoyl-CoA | endoplasmic reticulum membrane | 4.2.1.134 | PHS1 | 22345606
trans-2-enoyl-CoA reductase (n-C26:0CoA) | H+ + NADPH + trans-hexacos-2-enoyl-CoA => NADP(+) + hexacosanoyl-CoA | endoplasmic reticulum membrane | 1.3.1.93 | TSC13 | 22345606
stearoyl-CoA desaturase (n-C18:0CoA -> n-C18:1CoA), ER membrane | H+ + stearoyl-CoA + oxygen + NADH => 2 H2O + NAD + oleoyl-CoA | endoplasmic reticulum membrane | 1.14.19.1 | OLE1 | 22345606
palmitoyl-CoA desaturase (n-C16:0CoA -> n-C16:1CoA), ER membrane | H+ + palmitoyl-CoA + oxygen + NADH => 2 H2O + palmitoleoyl-CoA(4-) + NAD | endoplasmic reticulum membrane | 1.14.19.1 | OLE1 | 22345606
peroxisomal acyl-CoA thioesterase (4:0) | H2O + butanoyl-CoA => coenzyme A + 5 H+ + butyrate | peroxisome | 3.1.2.2 | TES1 | 16490786
peroxisomal acyl-CoA thioesterase (6:0) | H2O + hexanoyl-CoA => coenzyme A + 5 H+ + hexanoate | peroxisome | 3.1.2.2 | TES1 | 16490786
peroxisomal acyl-CoA thioesterase (16:1) | H2O + palmitoleoyl-CoA(4-) => coenzyme A + H+ + palmitoleate | peroxisome | 3.1.2.2 | TES1 | 16490786
peroxisomal acyl-CoA thioesterase (18:1) | H2O + oleoyl-CoA => coenzyme A + H+ + oleate | peroxisome | 3.1.2.2 | TES1 | 16490786
palmitoyl-CoA hydrolase | H2O + trans-2,cis-9-octadecadienoyl-CoA => coenzyme A + H+ + (9Z,12Z)-octadecadienoate | cytoplasm | 3.1.2.-, 3.1.2.2 | - | -

Subsystem: Biosynthesis of unsaturated fatty acids